Glycine, serine and threonine metabolism in an organism or community that the file does not name
Subsystem of AAA028E20 (joshamilton/Hamilton_acI_2017), a genome-scale metabolic model of an organism or community that the file does not name. It holds 12 reactions and 16 genes.
The model file names no subsystems; reactions are grouped by the subsystem or pathway that their identifiers have in BiGG, VMH, KEGG or MetaCyc, so a group may be only a fragment of its pathway.

1. L-Homoserine:NADP+ oxidoreductase, EC 1.1.1.3
   L-Homoserine <-> L-Aspartate4-semialdehyde  (cytosol)
   Genes: AAA028E20_CDS_1046

2. L-Homoserine:NAD+ oxidoreductase, EC 1.1.1.3
   L-Homoserine <-> L-Aspartate4-semialdehyde  (cytosol)
   Genes: AAA028E20_CDS_1046

3. 3-Phosphoserine:2-oxoglutarate aminotransferase, EC 2.6.1.52
   phosphoserine <-> 3-Phosphonooxypyruvate  (cytosol)
   Genes: AAA028E20_CDS_1759

4. 3-Phospho-D-glycerate:NAD+ 2-oxidoreductase, EC 1.1.1.95
   3-Phosphoglycerate <-> 3-Phosphonooxypyruvate  (cytosol)
   Genes: AAA028E20_CDS_1273 or AAA028E20_CDS_1581 or AAA028E20_CDS_1592 or AAA028E20_CDS_383 or AAA028E20_CDS_1441

5. ATP:L-homoserine O-phosphotransferase, EC 2.7.1.39
   L-Homoserine <-> O-Phospho-L-homoserine  (cytosol)
   Genes: AAA028E20_CDS_1044

6. O-Phospho-L-homoserine phospho-lyase (adding water), EC 4.2.3.1, 4.2.99.2
   O-Phospho-L-homoserine -> L-Threonine  (cytosol)
   Genes: AAA028E20_CDS_1045

7. L-Threonine acetaldehyde-lyase, EC 4.1.2.5
   L-Threonine <-> Glycine + Acetaldehyde  (cytosol)
   Genes: AAA028E20_CDS_1118

8. 5,10-Methylenetetrahydrofolate:glycine hydroxymethyltransferase, EC 2.1.2.1
   Glycine <-> L-Serine  (cytosol)
   Genes: AAA028E20_CDS_1038

9. ATP:L-aspartate 4-phosphotransferase, EC 2.7.2.4
   L-Aspartate <-> 4-Phospho-L-aspartate  (cytosol)
   Genes: AAA028E20_CDS_1820

10. L-Aspartate-4-semialdehyde:NADP+ oxidoreductase (phosphorylating), EC 1.2.1.11
   4-Phospho-L-aspartate -> L-Aspartate4-semialdehyde  (cytosol)
   Genes: AAA028E20_CDS_1821

11. ATP:(R)-glycerate 3-phosphotransferase, EC 2.7.1.31
   Glycerate <-> 3-Phosphoglycerate  (cytosol)
   Genes: AAA028E20_CDS_1582

12. L-O-Phosphoserine phosphohydrolase, EC 3.1.3.3
   phosphoserine -> L-Serine  (cytosol)
   Genes: AAA028E20_CDS_1201 or AAA028E20_CDS_1549